Pathway: 2-Oxocarboxylic acid metabolism - Neisseria musculi
KEGG pathway nmus01210
Organism: Neisseria musculi (Prokaryotes > Bacteria > Betaproteobacteria > Neisseria)
The steps and any description are KEGG's general ones. This genome's genes are matched to them by orthology.
Class: Pathway map

[Valine/isoleucine biosynthesis, pyruvate => valine / 2-oxobutanoate => isoleucine (module M00019, complete in this genome)]
(1) Pyruvate => (S)-2-Acetolactate. (S)-2-Acetolactate + CO2 <=> 2 Pyruvate (R00226, EC 2.2.1.6). Catalysed by acetolactate synthase I/II/III large subunit: ilvB (H7A79_1473); acetolactate synthase I/III small subunit: ilvN (H7A79_1474).
(2) (S)-2-Acetolactate <=> 3-Hydroxy-3-methyl-2-oxobutanoic acid (R05071, EC 1.1.1.86). Catalysed by ketol-acid reductoisomerase: ilvC (H7A79_1476).
(3) 3-Hydroxy-3-methyl-2-oxobutanoic acid => (R)-2,3-Dihydroxy-3-methylbutanoate. (R)-2,3-Dihydroxy-3-methylbutanoate + NADP+ <=> 3-Hydroxy-3-methyl-2-oxobutanoic acid + NADPH + H+ (R04440, EC 1.1.1.86). Catalysed by ketol-acid reductoisomerase: ilvC.
* Alternative to steps 2-3: (S)-2-Acetolactate => (R)-2,3-Dihydroxy-3-methylbutanoate. (R)-2,3-Dihydroxy-3-methylbutanoate + NADP+ <=> (S)-2-Acetolactate + NADPH + H+ (R04439, EC 1.1.1.86). Catalysed by ketol-acid reductoisomerase: ilvC.
(4) (R)-2,3-Dihydroxy-3-methylbutanoate => 3-Methyl-2-oxobutanoic acid. (R)-2,3-Dihydroxy-3-methylbutanoate <=> 3-Methyl-2-oxobutanoic acid + H2O (R04441, EC 4.2.1.9). Catalysed by dihydroxy-acid dehydratase: ilvD (H7A79_0289).
(5) 3-Methyl-2-oxobutanoic acid <=> L-Valine. L-Valine + 2-Oxoglutarate <=> 3-Methyl-2-oxobutanoic acid + L-Glutamate (R01214, EC 2.6.1.42). Catalysed by branched-chain amino acid aminotransferase: ilvE (H7A79_0312).
(6) New starting compound: 2-Oxobutanoate => (S)-2-Aceto-2-hydroxybutanoate. Pyruvate + 2-Oxobutanoate <=> (S)-2-Aceto-2-hydroxybutanoate + CO2 (R08648, EC 2.2.1.6). Catalysed by acetolactate synthase I/II/III large subunit: ilvB; acetolactate synthase I/III small subunit: ilvN.
(7) (S)-2-Aceto-2-hydroxybutanoate <=> (R)-3-Hydroxy-3-methyl-2-oxopentanoate (R05069, EC 1.1.1.86). Catalysed by ketol-acid reductoisomerase: ilvC.
(8) (R)-3-Hydroxy-3-methyl-2-oxopentanoate => (R)-2,3-Dihydroxy-3-methylpentanoate. (R)-2,3-Dihydroxy-3-methylpentanoate + NADP+ <=> (R)-3-Hydroxy-3-methyl-2-oxopentanoate + NADPH + H+ (R05068, EC 1.1.1.86). Catalysed by ketol-acid reductoisomerase: ilvC.
(9) (R)-2,3-Dihydroxy-3-methylpentanoate => (S)-3-Methyl-2-oxopentanoic acid. (R)-2,3-Dihydroxy-3-methylpentanoate <=> (S)-3-Methyl-2-oxopentanoic acid + H2O (R05070, EC 4.2.1.9). Catalysed by dihydroxy-acid dehydratase: ilvD.
(10) (S)-3-Methyl-2-oxopentanoic acid <=> L-Isoleucine. L-Isoleucine + 2-Oxoglutarate <=> (S)-3-Methyl-2-oxopentanoic acid + L-Glutamate (R02199, EC 2.6.1.42). Catalysed by branched-chain amino acid aminotransferase: ilvE.

[Citrate cycle, first carbon oxidation, oxaloacetate => 2-oxoglutarate (module M00010, complete in this genome)]
(1) Oxaloacetate + Acetyl-CoA => Citrate. Citrate + CoA <=> Acetyl-CoA + H2O + Oxaloacetate (R00351, EC 2.3.3.1, 2.3.3.5). Catalysed by citrate synthase: gltA (H7A79_0550); 2-methylcitrate synthase: H7A79_1543.
(2) Citrate => Isocitrate. Citrate <=> cis-Aconitate + H2O (R01325, EC 4.2.1.3). Catalysed by aconitate hydratase 2 / 2-methylisocitrate dehydratase: acnB (H7A79_2330). Then: Isocitrate <=> cis-Aconitate + H2O (R01900, EC 4.2.1.3). Catalysed by aconitate hydratase 2 / 2-methylisocitrate dehydratase: acnB. Alternatively: Citrate <=> Isocitrate (R01324, EC 4.2.1.3). Catalysed by aconitate hydratase 2 / 2-methylisocitrate dehydratase: acnB.
(3) Isocitrate => 2-Oxoglutarate. Isocitrate + NADP+ <=> Oxalosuccinate + NADPH + H+ (R01899, EC 1.1.1.42). Catalysed by isocitrate dehydrogenase: icd (H7A79_1058). Then: Oxalosuccinate <=> 2-Oxoglutarate + CO2 (R00268, EC 1.1.1.42). Catalysed by isocitrate dehydrogenase: icd. Alternatively: Isocitrate + NADP+ <=> 2-Oxoglutarate + CO2 + NADPH + H+ (R00267, EC 1.1.1.42). Catalysed by isocitrate dehydrogenase: icd.

[Leucine biosynthesis, 2-oxoisovalerate => 2-oxoisocaproate (module M00432, complete in this genome)]
(1) 3-Methyl-2-oxobutanoic acid + Acetyl-CoA => alpha-Isopropylmalate. alpha-Isopropylmalate + CoA <=> Acetyl-CoA + 3-Methyl-2-oxobutanoic acid + H2O (R01213, EC 2.3.3.13). Catalysed by 2-isopropylmalate synthase: leuA (H7A79_1843).
(2) alpha-Isopropylmalate => (2R,3S)-3-Isopropylmalate. alpha-Isopropylmalate <=> 2-Isopropylmaleate + H2O (R03968, EC 4.2.1.33). Catalysed by 3-isopropylmalate/(R)-2-methylmalate dehydratase large subunit: leuC (H7A79_1224); 3-isopropylmalate/(R)-2-methylmalate dehydratase small subunit: leuD (H7A79_1226). Then: (2R,3S)-3-Isopropylmalate <=> 2-Isopropylmaleate + H2O (R04001, EC 4.2.1.33). Catalysed by 3-isopropylmalate/(R)-2-methylmalate dehydratase large subunit: leuC; 3-isopropylmalate/(R)-2-methylmalate dehydratase small subunit: leuD.
(3) (2R,3S)-3-Isopropylmalate => 4-Methyl-2-oxopentanoate. (2R,3S)-3-Isopropylmalate + NAD+ <=> (2S)-2-Isopropyl-3-oxosuccinate + NADH + H+ (R04426, EC 1.1.1.85). Catalysed by 3-isopropylmalate dehydrogenase: leuB (H7A79_0525). Then: 4-Methyl-2-oxopentanoate + CO2 <=> (2S)-2-Isopropyl-3-oxosuccinate (R01652). Non-enzymatic.

[Ornithine biosynthesis, glutamate => ornithine (module M00028, partly present)]
(1) L-Glutamate => N-Acetyl-L-glutamate. Acetyl-CoA + L-Glutamate <=> CoA + N-Acetyl-L-glutamate (R00259, EC 2.3.1.1). Catalysed by glutamate N-acetyltransferase / amino-acid N-acetyltransferase: H7A79_0269.
(2) N-Acetyl-L-glutamate => N-Acetyl-L-glutamate 5-phosphate. ATP + N-Acetyl-L-glutamate <=> ADP + N-Acetyl-L-glutamate 5-phosphate (R02649, EC 2.7.2.8). Catalysed by acetylglutamate kinase: H7A79_0701.
(3) N-Acetyl-L-glutamate 5-phosphate => N-Acetyl-L-glutamate 5-semialdehyde. Reaction R03443. No gene is listed for this step.
(4) N-Acetyl-L-glutamate 5-semialdehyde => N-Acetylornithine. Reaction R02283. No gene is listed for this step.
(5) N-Acetylornithine => L-Ornithine. N-Acetylornithine + L-Glutamate <=> L-Ornithine + N-Acetyl-L-glutamate (R02282, EC 2.3.1.35). Catalysed by glutamate N-acetyltransferase / amino-acid N-acetyltransferase: H7A79_0269.

[Isoleucine biosynthesis, pyruvate => 2-oxobutanoate (module M00535, partly present)]
(1) Pyruvate => (R)-2-Methylmalate. Reaction R07399. No gene is listed for this step.
(2) (R)-2-Methylmalate => 2-Methylmaleate. (R)-2-Methylmalate <=> 2-Methylmaleate + H2O (R03896, EC 4.2.1.35). Catalysed by 3-isopropylmalate/(R)-2-methylmalate dehydratase large subunit: leuC; 3-isopropylmalate/(R)-2-methylmalate dehydratase small subunit: leuD.
(3) 2-Methylmaleate => D-erythro-3-Methylmalate. 2-Methylmaleate + H2O <=> D-erythro-3-Methylmalate (R03898, EC 4.2.1.35). Catalysed by 3-isopropylmalate/(R)-2-methylmalate dehydratase large subunit: leuC; 3-isopropylmalate/(R)-2-methylmalate dehydratase small subunit: leuD.
(4) D-erythro-3-Methylmalate => 2-Oxobutanoate. 2-Oxobutanoate + CO2 + NADH + H+ <=> D-erythro-3-Methylmalate + NAD+ (R00994, EC 1.1.1.85). Catalysed by 3-isopropylmalate dehydrogenase: leuB.

[Further reactions]
* L-Aspartate => 4-Phospho-L-aspartate. ATP + L-Aspartate <=> ADP + 4-Phospho-L-aspartate (R00480, EC 2.7.2.4). Catalysed by aspartate kinase: H7A79_0696.
* 4-Phospho-L-aspartate => L-Aspartate 4-semialdehyde. L-Aspartate 4-semialdehyde + Orthophosphate + NADP+ <=> 4-Phospho-L-aspartate + NADPH + H+ (R02291, EC 1.2.1.11). Catalysed by aspartate-semialdehyde dehydrogenase: asd (H7A79_2271).
* 2-Oxoglutarate <=> L-Glutamate. L-Alanine + 2-Oxoglutarate <=> Pyruvate + L-Glutamate (R00258, EC 2.6.1.2). Catalysed by alanine-synthesizing transaminase: H7A79_1925.
* Links 2-Oxoglutarate + L-Phenylalanine and L-Glutamate + Phenylpyruvate. L-Phenylalanine + 2-Oxoglutarate <=> Phenylpyruvate + L-Glutamate (R00694, EC 2.6.1.1). Catalysed by aspartate aminotransferase: H7A79_1431.
* Links 2-Oxoglutarate + L-Tyrosine and L-Glutamate + 3-(4-Hydroxyphenyl)pyruvate. L-Tyrosine + 2-Oxoglutarate <=> 3-(4-Hydroxyphenyl)pyruvate + L-Glutamate (R00734, EC 2.6.1.1). Catalysed by aspartate aminotransferase: H7A79_1431.
* 2-Oxoglutarate => Succinyl-CoA. 2-Oxoglutarate + CoA + NAD+ <=> Succinyl-CoA + CO2 + NADH + H+ (R08549, EC 1.2.1.105). Catalysed by 2-oxoglutarate dehydrogenase E1 component: sucA (H7A79_0551); dihydrolipoyl dehydrogenase: lpdA (H7A79_0126), H7A79_0365, lpdA (H7A79_0554); 2-oxoglutarate dehydrogenase E2 component (dihydrolipoamide succinyltransferase): sucB (H7A79_0552).
* 2-Oxoadipate => Glutaryl-CoA. 2-Oxoadipate + CoA + NAD+ <=> Glutaryl-CoA + CO2 + NADH + H+ (R01933, EC 1.2.1.-). Catalysed by dihydrolipoyl dehydrogenase: lpdA, H7A79_0365; 2-oxoglutarate dehydrogenase E2 component (dihydrolipoamide succinyltransferase): sucB.
* Pyruvate => Acetyl-CoA. Pyruvate + CoA + NAD+ <=> Acetyl-CoA + CO2 + NADH + H+ (R00209, EC 1.2.1.104). Catalysed by pyruvate dehydrogenase E1 component: aceE (H7A79_0123); dihydrolipoyl dehydrogenase: lpdA, H7A79_0365; pyruvate dehydrogenase E2 component (dihydrolipoyllysine-residue acetyltransferase): aceF (H7A79_0124).
* 3-Methyl-2-oxobutanoic acid => 2-Methylpropanoyl-CoA. 3-Methyl-2-oxobutanoic acid + CoA + NAD+ <=> 2-Methylpropanoyl-CoA + CO2 + NADH + H+ (R01210, EC 1.2.1.25). Catalysed by dihydrolipoyl dehydrogenase: lpdA, H7A79_0365.
* 2-Oxobutanoate <=> (S)-2-Aminobutanoate. (S)-2-Aminobutanoate + 2-Oxoglutarate <=> 2-Oxobutanoate + L-Glutamate (R10991, EC 2.6.1.42). Catalysed by branched-chain amino acid aminotransferase: ilvE.
* (S)-3-Methyl-2-oxopentanoic acid => (S)-2-Methylbutanoyl-CoA. (S)-3-Methyl-2-oxopentanoic acid + CoA + NAD+ <=> (S)-2-Methylbutanoyl-CoA + CO2 + NADH + H+ (R03171, EC 1.2.1.25). Catalysed by dihydrolipoyl dehydrogenase: lpdA, H7A79_0365.
* Oxaloacetate <=> L-Aspartate. L-Aspartate + 2-Oxoglutarate <=> Oxaloacetate + L-Glutamate (R00355, EC 2.6.1.1). Catalysed by aspartate aminotransferase: H7A79_1431.
* alpha-Isopropylmalate => (2R,3S)-3-Isopropylmalate. (2R,3S)-3-Isopropylmalate <=> alpha-Isopropylmalate (R10170, EC 4.2.1.33). Catalysed by 3-isopropylmalate/(R)-2-methylmalate dehydratase large subunit: leuC; 3-isopropylmalate/(R)-2-methylmalate dehydratase small subunit: leuD.
* (2R,3S)-3-Isopropylmalate => 4-Methyl-2-oxopentanoate. (2R,3S)-3-Isopropylmalate + NAD+ <=> 4-Methyl-2-oxopentanoate + CO2 + NADH + H+ (R10052, EC 1.1.1.85). Catalysed by 3-isopropylmalate dehydrogenase: leuB.
* 4-Methyl-2-oxopentanoate <=> L-Leucine. L-Leucine + 2-Oxoglutarate <=> 4-Methyl-2-oxopentanoate + L-Glutamate (R01090, EC 2.6.1.42). Catalysed by branched-chain amino acid aminotransferase: ilvE.
* 4-Methyl-2-oxopentanoate => 3-Methylbutanoyl-CoA. 4-Methyl-2-oxopentanoate + CoA + NAD+ <=> 3-Methylbutanoyl-CoA + CO2 + NADH + H+ (R01651, EC 1.2.1.25). Catalysed by dihydrolipoyl dehydrogenase: lpdA, H7A79_0365.
* 2-(2'-Methylthio)ethylmalic acid <=> 3-(2'-Methylthio)ethylmalic acid (R08620, EC 4.2.1.170). Catalysed by 3-isopropylmalate/(R)-2-methylmalate dehydratase large subunit: leuC.
* Links 2-Oxo-5-methylthiopentanoic acid and Homomethionine. 2-Oxo-5-methylthiopentanoic acid + L-Amino acid <=> Homomethionine + 2-Oxo acid (R08622, EC 2.6.1.-). Catalysed by branched-chain amino acid aminotransferase: ilvE.
* 2-(3'-Methylthio)propylmalic acid <=> 3-(3'-Methylthio)propylmalic acid (R08624, EC 4.2.1.170). Catalysed by 3-isopropylmalate/(R)-2-methylmalate dehydratase large subunit: leuC.
* Links 2-Oxo-6-methylthiohexanoic acid and Dihomomethionine. 2-Oxo-6-methylthiohexanoic acid + L-Amino acid <=> Dihomomethionine + 2-Oxo acid (R08626, EC 2.6.1.-). Catalysed by branched-chain amino acid aminotransferase: ilvE.
* 2-(4'-Methylthio)butylmalic acid <=> 3-(4'-Methylthio)butylmalic acid (R08628, EC 4.2.1.170). Catalysed by 3-isopropylmalate/(R)-2-methylmalate dehydratase large subunit: leuC.
* 2-(5'-Methylthio)pentylmalic acid <=> 3-(5'-Methylthio)pentylmalic acid (R08634, EC 4.2.1.170). Catalysed by 3-isopropylmalate/(R)-2-methylmalate dehydratase large subunit: leuC.
* 2-(6'-Methylthio)hexylmalic acid <=> 3-(6'-Methylthio)hexylmalic acid (R08641, EC 4.2.1.170). Catalysed by 3-isopropylmalate/(R)-2-methylmalate dehydratase large subunit: leuC.
* 2-(7'-Methylthio)heptylmalic acid <=> 3-(7'-Methylthio)heptylmalic acid (R08645, EC 4.2.1.170). Catalysed by 3-isopropylmalate/(R)-2-methylmalate dehydratase large subunit: leuC.

[Modules complete in this genome]
* Valine/isoleucine biosynthesis, pyruvate => valine / 2-oxobutanoate => isoleucine (M00019)
* Citrate cycle, first carbon oxidation, oxaloacetate => 2-oxoglutarate (M00010)
* Citrate cycle, second carbon oxidation, 2-oxoglutarate => oxaloacetate (M00011)
* Leucine biosynthesis, 2-oxoisovalerate => 2-oxoisocaproate (M00432)
* Pyruvate oxidation, pyruvate => acetyl-CoA (M00307)
